blankName (saracardoso/Metabolic_Models): Inositol phosphate metabolism
Organism: Homo sapiens
87 reactions and 108 genes.

reaction | equation | compartment | EC | gene rule | PMID
MAR07654 | 5-pp-inspP5 + H2O => H+ + myo-inositol-hexakisphosphate + Pi | nucleus | 2.7.4.21 | IP6K2 or PPIP5K2 or IP6K3 or PPIP5K1 or IP6K1 | - Closed in the default model.
MAR08800 | 1D-myo-inositol-1,3,4,6-tetrakisphosphate + ATP => 1D-myo-inositol-1,3,4,5,6-pentakisphosphate + ADP + H+ | nucleus | 2.7.1.151 | IPMK | -
MAR08836 | 1D-myo-inositol-bisdiphosphate-tetrakisphosphate + 2 H2O => 1D-myo-inositol-1,3,4,5,6-pentakisphosphate + H+ + Pi + PPi | nucleus | 2.7.4.21 | IP6K2 or PPIP5K2 or IP6K3 or PPIP5K1 or IP6K1 | - Closed in the default model.
MAR00663 | H2O + PI pool => 1,2-diacylglycerol-LD-PI pool + H+ + inositol-1-phosphate | cytosol | 3.1.4.11 | PLCB4 or PLCH1 or PLCD4 or PLCL1 or PLCG1 or PLCB2 or PLCE1 or PLCZ1 or PLCH2 or PLCB3 or PLCL2 or PLCD3 or PLCB1 or PLCD1 or PLCG2 or PLCXD2 | 11509606, 7356635 Closed in the default model.
MAR04308 | inositol-1-phosphate => glucose-6-phosphate | cytosol | 5.5.1.4 | ISYNA1 | 12941308 Closed in the default model.
MAR06572 | glucose-6-phosphate => 1D-myo-inositol-3-phosphate | cytosol | 5.5.1.4 | ISYNA1 | - Closed in the default model.
MAR06571 | 1D-myo-inositol-3-phosphate + H2O => inositol + Pi | cytosol | 3.1.3.25 | BPNT2 or IMPA1 or IMPA2 | -
MAR06539 | inositol + O2 => glucuronate + H+ + H2O | cytosol | 1.13.99.1 | MIOX | 15504367, 2226462, 6822903 Closed in the default model.
MAR06540 | H2O + inositol-1-phosphate => inositol + Pi | cytosol | 3.1.3.25 | BPNT2 or IMPA1 or IMPA2 | 1319157, 2829849, 2906139, 2999094
MAR06542 | ATP + PI pool => 1-phosphatidyl-1D-myo-inositol-3-phosphate + ADP + H+ | cytosol | 2.7.1.137 | PIK3C3 | - Closed in the default model.
MAR06543 | 1-phosphatidyl-1D-myo-inositol-3-phosphate + H2O => PI pool + Pi | cytosol | 3.1.3.64 | MTMR12 or MTM1 | 7556092
MAR06546 | ATP + PI pool => 1-phosphatidyl-1D-myo-inositol-4-phosphate + ADP + H+ | cytosol | 2.7.1.67 | PI4K2B or PI4KB or PI4K2A or PI4KA | 7556092
MAR06547 | 1-phosphatidyl-1D-myo-inositol-4-phosphate + H2O => PI pool + Pi | cytosol | 3.1.3.- | MTMR7 or PHPT1 or MTMR1 or MTMR2 or MTMR8 or TNS2 or NT5DC3 or FIG4 or PLPPR5 or NT5C or SGPP1 or CTDSPL2 or PTPRQ or MTMR6 or DUSP11 or PTPDC1 or PLPP7 or SGPP2 or MTMR14 or INPPL1 or PMPCA or INPP5F or NT5M or PLPP6 or SACM1L or MDP1 | 7556092 Closed in the default model.
MAR06579 | ATP + PI pool => 1-phosphatidyl-1D-myo-inositol-5-phosphate + ADP + H+ | cytosol | 2.7.1.68 | PIP5K1B or PIP5K1A or PIP5KL1 or PIP5K1C | 9211928, 10231032, 11493657, 10358929
MAR06554 | 1-phosphatidyl-1D-myo-inositol-5-phosphate + ATP => ADP + H+ + phosphatidylinositol-4,5-bisphosphate | cytosol | 2.7.1.149 | PIP4K2A or PIP4K2C or PIP4K2B | 9356448, 7567999, 11756679, 9295334, 7567999, 11756679, 9356448, 7556092
MAR06552 | H2O + phosphatidylinositol-4,5-bisphosphate => 1-phosphatidyl-1D-myo-inositol-4-phosphate + Pi | cytosol | 3.1.3.36 | SYNJ2 or OCRL or INPP5E or SYNJ1 or INPP5B | - Closed in the default model.
MAR06548 | 1-phosphatidyl-1D-myo-inositol-4-phosphate + ATP => 1-phosphatidyl-1D-myo-inositol-3,4-bisphosphate + ADP + H+ | cytosol | 2.7.1.154 | (PIK3C2A and PIK3C2B) or PIK3C2G or PIK3R5 | -
MAR06549 | 1-phosphatidyl-1D-myo-inositol-3,4-bisphosphate + H2O => 1-phosphatidyl-1D-myo-inositol-3-phosphate + Pi | cytosol | 3.1.3.66 | INPP4A or INPP4B | -
MAR06544 | 1-phosphatidyl-1D-myo-inositol-3-phosphate + ATP => 1-phosphatidyl-myo-inositol-3,5-bisphosphate + ADP + H+ | cytosol | 2.7.1.150 | PIKFYVE | 9211928, 10231032, 11493657, 10358929
MAR06545 | 1-phosphatidyl-myo-inositol-3,5-bisphosphate + H2O => 1-phosphatidyl-1D-myo-inositol-3-phosphate + Pi | cytosol | 3.1.3.- | MTMR7 or PHPT1 or MTMR1 or MTMR2 or MTMR8 or TNS2 or NT5DC3 or FIG4 or PLPPR5 or NT5C or SGPP1 or CTDSPL2 or PTPRQ or MTMR6 or DUSP11 or PTPDC1 or PLPP7 or SGPP2 or MTMR14 or INPPL1 or PMPCA or INPP5F or ASB12 or NT5M or PLPP6 or SACM1L or MDP1 | -
MAR08813 | 1-phosphatidyl-1D-myo-inositol-3-phosphate + ATP => 1-phosphatidyl-1D-myo-inositol-3,4-bisphosphate + ADP + H+ | cytosol | 2.7.1.68 | PIP5K1B or PIP5K1A or PIP5KL1 or PIP5K1C | - Closed in the default model.
MAR06550 | 1-phosphatidyl-1D-myo-inositol-3,4-bisphosphate + H2O => 1-phosphatidyl-1D-myo-inositol-4-phosphate + Pi | cytosol | 3.1.3.67 | TPTE2 or PTEN | - Closed in the default model.
MAR06551 | 1-phosphatidyl-1D-myo-inositol-4-phosphate + ATP => ADP + H+ + phosphatidylinositol-4,5-bisphosphate | cytosol | 2.7.1.68 | PIP5K1B or PIP5K1A or PIP5KL1 or PIP5K1C | - Closed in the default model.
MAR06553 | H2O + phosphatidylinositol-4,5-bisphosphate => 1-phosphatidyl-1D-myo-inositol-5-phosphate + Pi | cytosol | 3.1.3.78 | PIP4P2 or PIP4P1 | - Closed in the default model.
MAR06583 | 1-phosphatidyl-1D-myo-inositol-5-phosphate + H2O => PI pool + Pi | cytosol | 3.1.3.67 | TPTE2 or PTEN | 7556092, 9367831 Closed in the default model.
MAR06587 | 1-phosphatidyl-1D-myo-inositol-5-phosphate + ATP => 1-phosphatidyl-myo-inositol-3,5-bisphosphate + ADP + H+ | cytosol | 2.7.1.137 | PIK3C3 | 9211928, 9043658, 11493657, 10358929 Closed in the default model.
MAR08824 | 1-phosphatidyl-1D-myo-inositol-5-phosphate + ATP => ADP + H+ + phosphatidylinositol-3,5-bisphosphate | cytosol | 2.7.1.137 | PIK3C3 | - Closed in the default model.
MAR06591 | H2O + phosphatidylinositol-3,5-bisphosphate => 1-phosphatidyl-1D-myo-inositol-5-phosphate + Pi | cytosol | 3.1.3.- | MTMR7 or PHPT1 or MTMR1 or MTMR2 or MTMR8 or TNS2 or NT5DC3 or FIG4 or PLPPR5 or NT5C or SGPP1 or CTDSPL2 or PTPRQ or MTMR6 or DUSP11 or PTPDC1 or PLPP7 or SGPP2 or MTMR14 or INPPL1 or PMPCA or INPP5F or NT5M or PLPP6 or SACM1L or MDP1 | 7556092 Closed in the default model.
MAR06595 | ATP + phosphatidylinositol-3,5-bisphosphate => ADP + H+ + phosphatidylinositol-3,4,5-trisphosphate | cytosol | 2.7.1.68 | PIP5K1B or PIP5K1A or PIP5KL1 or PIP5K1C | 9211928, 10231032, 11493657, 10358929 Closed in the default model.
MAR06556 | H2O + phosphatidylinositol-3,4,5-trisphosphate => phosphatidylinositol-4,5-bisphosphate + Pi | cytosol | 3.1.3.67 | TPTE2 or PTEN | - Closed in the default model.
MAR06555 | ATP + phosphatidylinositol-4,5-bisphosphate => ADP + H+ + phosphatidylinositol-3,4,5-trisphosphate | cytosol | 2.7.1.153 | (PIK3CA and PIK3R1) or PIK3CB or PIK3R2 or PIK3CG or PIK3R3 or HCST or PIK3R5 or PIK3CD or PIK3R6 | - Closed in the default model.
MAR06557 | H2O + phosphatidylinositol-3,4,5-trisphosphate => 1-phosphatidyl-1D-myo-inositol-3,4-bisphosphate + Pi | cytosol | 3.1.3.- | MTMR7 or PHPT1 or MTMR1 or MTMR2 or MTMR8 or TNS2 or NT5DC3 or FIG4 or PLPPR5 or NT5C or SGPP1 or CTDSPL2 or PTPRQ or MTMR6 or DUSP11 or PTPDC1 or PLPP7 or SGPP2 or MTMR14 or INPPL1 or PMPCA or INPP5F or ASB12 or NT5M or PLPP6 or SACM1L or MDP1 | 7556092 Closed in the default model.
MAR06592 | 1-phosphatidyl-1D-myo-inositol-3,4-bisphosphate + ATP => ADP + H+ + phosphatidylinositol-3,4,5-trisphosphate | cytosol | 2.7.1.68 | PIP5K1B or PIP5K1A or PIP5KL1 or PIP5K1C | 9211928, 10231032, 11493657, 10358929 Closed in the default model.
MAR06558 | H2O + phosphatidylinositol-3,4,5-trisphosphate => phosphatidylinositol-3,5-bisphosphate + Pi | cytosol | 3.1.3.67 | TPTE2 or PTEN | 7556092 Closed in the default model.
MAR06559 | H2O + phosphatidylinositol-4,5-bisphosphate => 1,2-diacylglycerol-LD-PI pool + D-myo-inositol-1,4,5-trisphosphate + H+ | cytosol | 3.1.4.11 | PLCB4 or PLCH1 or PLCD4 or PLCL1 or PLCG1 or PLCB2 or PLCE1 or PLCZ1 or PLCH2 or PLCB3 or PLCL2 or PLCD3 or PLCB1 or PLCD1 or PLCG2 or PLCXD2 | - Closed in the default model.
MAR06560 | D-myo-inositol-1,4,5-trisphosphate + H2O => 1D-myo-inositol-1,4-bisphosphate + Pi | cytosol | 3.1.3.56 | INPP5A or INPP5K or INPP5J | - Closed in the default model.
MAR06561 | 1D-myo-inositol-1,4-bisphosphate + H2O => 1D-myo-inositol-4-phosphate + Pi | cytosol | 3.1.3.57 | INPP1 | -
MAR06562 | 1D-myo-inositol-4-phosphate + H2O => inositol + Pi | cytosol | 3.1.3.25 | BPNT2 or IMPA1 or IMPA2 | -
MAR08806 | 1D-myo-inositol-1,4-bisphosphate + H2O => inositol-1-phosphate + Pi | cytosol | - | - | - Closed in the default model.
MAR06563 | ATP + D-myo-inositol-1,4,5-trisphosphate => 1D-myo-inositol-1,3,4,5-tetrakisphosphate + ADP + H+ | cytosol | 2.7.1.127 | ITPKC or ITPKA or ITPKB | -
MAR06564 | 1D-myo-inositol-1,3,4,5-tetrakisphosphate + H2O => D-myo-inositol-1,4,5-trisphosphate + Pi | cytosol | 3.1.3.62 | MINPP1 | -
MAR06573 | ATP + D-myo-inositol-1,4,5-trisphosphate => 1D-myo-inositol-1,4,5,6-tetrakisphosphate + ADP + H+ | cytosol | 2.7.1.151 | IPMK | -
MAR06574 | 1D-myo-inositol-1,4,5,6-tetrakisphosphate + ATP => 1D-myo-inositol-1,3,4,5,6-pentakisphosphate + ADP + H+ | cytosol | 2.7.1.151 | IPMK | -
MAR06576 | 1D-myo-inositol-1,3,4,5,6-pentakisphosphate + ATP => ADP + H+ + myo-inositol-hexakisphosphate | cytosol | 2.7.1.158 | IPPK | -
MAR07652 | ATP + myo-inositol-hexakisphosphate => 5-pp-inspP5 + ADP | cytosol | 2.7.4.21 | IP6K2 or PPIP5K2 or IP6K3 or PPIP5K1 or IP6K1 | -
MAR07655 | 5-pp-inspP5 + H2O => H+ + myo-inositol-hexakisphosphate + Pi | cytosol | 3.6.1.52 | NUDT10 or NUDT4 or NUDT11 or NUDT3 | - Closed in the default model.
MAR07656 | 5-pp-inspP5 + ATP => 1D-myo-inositol-bisdiphosphate-tetrakisphosphate + ADP | cytosol | 2.7.4.24 | PPIP5K2 or PPIP5K1 | -
MAR08835 | 1D-myo-inositol-bisdiphosphate-tetrakisphosphate + 2 H2O => 1D-myo-inositol-1,3,4,5,6-pentakisphosphate + H+ + Pi + PPi | cytosol | 2.7.4.21 | IP6K2 or PPIP5K2 or IP6K3 or PPIP5K1 or IP6K1 | -
MAR10067 | 1D-myo-inositol-1,3,4,5,6-pentakisphosphate + H2O => 1D-myo-inositol-1,4,5,6-tetrakisphosphate + Pi | cytosol | - | IPMK | -
MAR10068 | 1D-myo-inositol-1,4,5,6-tetrakisphosphate + H2O => D-myo-inositol-1,4,5-trisphosphate + Pi | cytosol | - | - | -
MAR06565 | 1D-myo-inositol-1,3,4,5-tetrakisphosphate + H2O => 1D-myo-inositol-1,3,4-trisphosphate + Pi | cytosol | 3.1.3.56, 3.1.3.86 | INPP5A or INPP5K or INPP5D or INPP5J | -
MAR06566 | 1D-myo-inositol-1,3,4-trisphosphate + ATP => 1D-myo-inositol-1,3,4,5-tetrakisphosphate + ADP + H+ | cytosol | 2.7.1.159 | ITPK1 | -
MAR06567 | 1D-myo-inositol-1,3,4-trisphosphate + ATP => 1D-myo-inositol-1,3,4,6-tetrakisphosphate + ADP + H+ | cytosol | 2.7.1.159 | ITPK1 | -
MAR06568 | 1D-myo-inositol-1,3,4,6-tetrakisphosphate + ATP => 1D-myo-inositol-1,3,4,5,6-pentakisphosphate + ADP + H+ | cytosol | 2.7.1.140 | IPMK | -
MAR06569 | 1D-myo-inositol-1,3,4-trisphosphate + H2O => 1D-myo-inositol-3,4-bisphosphate + Pi | cytosol | 3.1.3.57 | INPP1 | -
MAR06570 | 1D-myo-inositol-3,4-bisphosphate + H2O => 1D-myo-inositol-3-phosphate + Pi | cytosol | 3.1.3.66 | INPP4A or INPP4B | -
MAR08801 | 1D-myo-inositol-1,3,4-trisphosphate + H2O => inositol-1,3-bisphosphate + Pi | cytosol | - | - | -
MAR08802 | H2O + inositol-1,3-bisphosphate => inositol-1-phosphate + Pi | cytosol | - | MTM1 | -
MAR08822 | 1-phosphatidyl-1D-myo-inositol-4-phosphate + H2O => 1,2-diacylglycerol-LD-PI pool + 1D-myo-inositol-1,4-bisphosphate + H+ | cytosol | 3.1.4.11 | PLCB4 or PLCH1 or PLCD4 or PLCL1 or PLCG1 or PLCB2 or PLCE1 or PLCZ1 or PLCH2 or PLCB3 or PLCL2 or PLCD3 or PLCB1 or PLCD1 or PLCG2 or PLCXD2 | -
MAR08815 | 1-phosphatidyl-1D-myo-inositol-3-phosphate + ATP => ADP + H+ + phosphatidylinositol-3,5-bisphosphate | cytosol | 2.7.1.68 | PIP5K1B or PIP5K1A or PIP5KL1 or PIP5K1C | - Closed in the default model.
MAR06580 | ATP + PI pool => 1-phosphatidyl-1D-myo-inositol-5-phosphate + ADP + H+ | Golgi apparatus | 2.7.1.68 | PIP5K1B or PIP5K1A or PIP5KL1 or PIP5K1C | 9211928, 10231032, 11493657, 10358929 Closed in the default model.
MAR06584 | 1-phosphatidyl-1D-myo-inositol-5-phosphate + H2O => PI pool + Pi | Golgi apparatus | 3.1.3.67 | TPTE2 or PTEN | 7556092, 9367831 Closed in the default model.
MAR06581 | ATP + PI pool => 1-phosphatidyl-1D-myo-inositol-5-phosphate + ADP + H+ | endoplasmic reticulum | 2.7.1.68 | PIP5K1B or PIP5K1A or PIP5KL1 or PIP5K1C | 9211928, 10231032, 11493657, 10358929 Closed in the default model.
MAR06585 | 1-phosphatidyl-1D-myo-inositol-5-phosphate + H2O => PI pool + Pi | endoplasmic reticulum | 3.1.3.67 | TPTE2 or PTEN | 7556092, 9367831 Closed in the default model.
MAR08799 | 1D-myo-inositol-1,3,4,5-tetrakisphosphate + ATP => 1D-myo-inositol-1,3,4,5,6-pentakisphosphate + ADP + H+ | nucleus | 2.7.1.151 | IPMK | -
MAR08803 | 1D-myo-inositol-1,4,5,6-tetrakisphosphate + ATP => 1D-myo-inositol-1,3,4,5,6-pentakisphosphate + ADP + H+ | nucleus | 2.7.1.151 | IPMK | -
MAR08804 | ATP + D-myo-inositol-1,4,5-trisphosphate => 1D-myo-inositol-1,4,5,6-tetrakisphosphate + ADP + H+ | nucleus | 2.7.1.151 | IPMK | -
MAR08805 | ATP + D-myo-inositol-1,4,5-trisphosphate => 1D-myo-inositol-1,3,4,5-tetrakisphosphate + ADP + H+ | nucleus | 2.7.1.151 | IPMK | -
MAR08807 | H2O + phosphatidylinositol-3,4,5-trisphosphate => phosphatidylinositol-4,5-bisphosphate + Pi | nucleus | 3.1.3.67 | PTEN | -
MAR08816 | ATP + phosphatidylinositol-4,5-bisphosphate => ADP + H+ + phosphatidylinositol-3,4,5-trisphosphate | nucleus | - | PIK3CB or PIK3CG or PIK3CA or PIK3CD | -
MAR08808 | H2O + phosphatidylinositol-3,4,5-trisphosphate => 1-phosphatidyl-1D-myo-inositol-3,4-bisphosphate + Pi | nucleus | - | INPPL1 or INPP5D | -
MAR08809 | 1-phosphatidyl-1D-myo-inositol-3,4-bisphosphate + H2O => 1-phosphatidyl-1D-myo-inositol-4-phosphate + Pi | nucleus | - | MTM1 | -
MAR08819 | 1-phosphatidyl-1D-myo-inositol-4-phosphate + ATP => 1-phosphatidyl-1D-myo-inositol-3,4-bisphosphate + ADP + H+ | nucleus | - | (PIK3C2A and PIK3C2B) or PIK3C2G | -
MAR08810 | 1-phosphatidyl-1D-myo-inositol-3,4-bisphosphate + H2O => 1-phosphatidyl-1D-myo-inositol-3-phosphate + Pi | nucleus | - | INPP4A or INPP4B | -
MAR08812 | 1-phosphatidyl-1D-myo-inositol-3-phosphate + H2O => PI pool + Pi | nucleus | - | MTM1 | -
MAR08829 | ATP + PI pool => 1-phosphatidyl-1D-myo-inositol-3-phosphate + ADP + H+ | nucleus | - | PIK3C3 | - Closed in the default model.
MAR08814 | 1-phosphatidyl-1D-myo-inositol-3-phosphate + ATP => 1-phosphatidyl-1D-myo-inositol-3,4-bisphosphate + ADP + H+ | nucleus | - | PIP5K1B or PIP5K1A or PIP5KL1 or PIP5K1C | - Closed in the default model.
MAR08811 | 1-phosphatidyl-1D-myo-inositol-3,4-bisphosphate + ATP => ADP + H+ + phosphatidylinositol-3,4,5-trisphosphate | nucleus | - | PIP5K1B or PIP5K1A or PIP5KL1 or PIP5K1C | - Closed in the default model.
MAR08830 | ATP + PI pool => 1-phosphatidyl-1D-myo-inositol-4-phosphate + ADP + H+ | nucleus | - | PI4K2B or PI4KB or PI4K2A or PI4KA | -
MAR08820 | 1-phosphatidyl-1D-myo-inositol-4-phosphate + H2O => PI pool + Pi | nucleus | - | - | - Closed in the default model.
MAR08831 | ATP + PI pool => 1-phosphatidyl-1D-myo-inositol-5-phosphate + ADP + H+ | nucleus | - | PIP5K1B or PIP5K1A or PIP5KL1 or PIP5K1C | -
MAR08826 | 1-phosphatidyl-1D-myo-inositol-5-phosphate + ATP => ADP + H+ + phosphatidylinositol-4,5-bisphosphate | nucleus | - | PIP4K2A or PIP4K2C or PIP4K2B | -
MAR08817 | H2O + phosphatidylinositol-4,5-bisphosphate => 1-phosphatidyl-1D-myo-inositol-4-phosphate + Pi | nucleus | - | SYNJ2 or OCRL or INPP5E or SYNJ1 or INPP5B | - Closed in the default model.
MAR08821 | 1-phosphatidyl-1D-myo-inositol-4-phosphate + ATP => ADP + H+ + phosphatidylinositol-4,5-bisphosphate | nucleus | - | PIP5K1B or PIP5K1A or PIP5KL1 or PIP5K1C | -
MAR08818 | H2O + phosphatidylinositol-4,5-bisphosphate => D-myo-inositol-1,4,5-trisphosphate + H+ + 1,2-diacylglycerol-LD-PI pool | nucleus | 3.1.4.11 | PLCB4 or PLCD4 or PLCG1 or PLCB2 or PLCE1 or PLCZ1 or PLCB3 or PLCD3 or PLCB1 or PLCD1 or PLCG2 | -
MAR08823 | 1-phosphatidyl-1D-myo-inositol-4-phosphate + H2O => 1D-myo-inositol-1,4-bisphosphate + H+ + 1,2-diacylglycerol-LD-PI pool | nucleus | 3.1.4.11 | PLCB1 | - Closed in the default model.
MAR08833 | H2O + PI pool => H+ + inositol-1-phosphate + 1,2-diacylglycerol-LD-PI pool | nucleus | 3.1.4.11 | PLCB1 | - Closed in the default model.

Genes: PLCB4, PLCH1, PLCD4, PLCL1, PLCG1, PLCB2, PLCE1, PLCZ1, PLCH2, PLCB3, PLCL2, PLCD3, PLCB1, PLCD1, PLCG2, PLCXD2, ISYNA1, MIOX, BPNT2, IMPA1, IMPA2, PIK3C3, MTMR12, MTM1, PIKFYVE, MTMR7, PHPT1, MTMR1, MTMR2, MTMR8, TNS2, NT5DC3, FIG4, PLPPR5, NT5C, SGPP1, CTDSPL2, PTPRQ, MTMR6, DUSP11, PTPDC1, PLPP7, SGPP2, MTMR14, INPPL1, PMPCA, INPP5F, ASB12, NT5M, PLPP6, SACM1L, MDP1, PI4K2B, PI4KB, PI4K2A, PI4KA, PIK3C2A, PIK3C2B, PIK3C2G, PIK3R5, INPP4A, INPP4B, TPTE2, PTEN, PIP5K1B, PIP5K1A, PIP5KL1, PIP5K1C, SYNJ2, OCRL, INPP5E, SYNJ1, INPP5B, PIP4P2, PIP4P1, PIP4K2A, PIP4K2C, PIP4K2B, PIK3CA, PIK3R1, PIK3CB, PIK3R2, PIK3CG, PIK3R3, HCST, PIK3CD, PIK3R6, INPP5A, INPP5K, INPP5J, INPP1, ITPKC, ITPKA, ITPKB, MINPP1, INPP5D, ITPK1, IPMK, IPPK, IP6K2, PPIP5K2, IP6K3, PPIP5K1, IP6K1, NUDT10, NUDT4, NUDT11, NUDT3